Path2Models BMID000000141860: Valine, leucine and isoleucine degradation
Organism: Acidovorax avenae (strain ATCC 19860 / DSM 7227 / JCM 20985 / NCPPB 1011)
28 reactions and 42 genes.
The model assigns no subsystems; reactions are grouped by the KEGG pathway of their KEGG reaction, so a group may be only a fragment of its pathway. Arrows are two-way because the pipeline did not curate directions.

1. succinyl-CoA:acetoacetate CoA-transferase, EC 2.8.3.5
   acetoacetate + succinyl-CoA(5-) <=> acetoacetyl-CoA(4-) + succinate(2-)  (intracellular)
   Genes: ACAV_RS10660 [Acav_2158] or ACAV_RS10665 [Acav_2159]

2. Acetyl-CoA:acetyl-CoA C-acetyltransferase, EC 2.3.1.16, 2.3.1.9
   CoA + acetoacetyl-CoA(4-) <=> 2 acetyl-CoA(4-)  (intracellular)
   Genes: ACAV_RS00215 [Acav_0041] or ACAV_RS11690 [Acav_2363] or ACAV_RS13540 [Acav_2734] or ACAV_RS21135 [Acav_4265]

3. (S)-3-hydroxy-3-methylglutaryl-CoA acetoacetate-lyase (acetyl-CoA-forming), EC 4.1.3.4
   acetoacetate + acetyl-CoA(4-) <=> (3S)-3-hydroxy-3-methylglutaryl-CoA(5-)  (intracellular)
   Genes: ACAV_RS06975 [Acav_1425] or ACAV_RS08295 [Acav_1682] or ACAV_RS21055 [Acav_4249]

4. (S)-3-Hydroxy-3-methylglutaryl-CoA hydro-lyase (trans-3-methylglutaconyl-CoA-forming), EC 4.2.1.18
   H2O + 3-methylglutaconyl-CoA <=> (3S)-3-hydroxy-3-methylglutaryl-CoA(5-)  (intracellular)
   Genes: ACAV_RS21075 [Acav_4253]

5. acetyl-CoA:propanoyl-CoA 2-C-acetyltransferase, EC 2.3.1.16, 2.3.1.9
   CoA + 2-methylacetoacetyl-CoA(4-) <=> acetyl-CoA(4-) + propionyl-CoA(4-)  (intracellular)
   Genes: ACAV_RS19840 [Acav_4000]

6. Propanoyl-CoA:carbon-dioxide ligase (ADP-forming), EC 6.4.1.3
   H(+) + (S)-methylmalonyl-CoA(5-) + ADP + phosphate <=> ATP + bicarbonate + propionyl-CoA(4-)  (intracellular)
   Genes: ACAV_RS13385 [Acav_2701] or ACAV_RS13400 [Acav_2706]

7. 3-Methylcrotonoyl-CoA:carbon-dioxide ligase (ADP-forming), EC 6.4.1.4
   H(+) + ADP + phosphate + 3-methylglutaconyl-CoA <=> ATP + 3-methylbut-2-enoyl-CoA + bicarbonate  (intracellular)
   Genes: ACAV_RS21065 [Acav_4251] or ACAV_RS21080 [Acav_4254]

8. 3-Hydroxyisopentyl-CoA hydro-lyase, EC 4.2.1.17
   H2O + 3-methylbut-2-enoyl-CoA <=> 3-hydroxyisovaleryl-CoA  (intracellular)
   Genes: ACAV_RS04055 [Acav_0832]

9. 3-methylbutanoyl-CoA:(acceptor) 2,3-oxidoreductase, EC 1.3.8.4, 1.3.8.7, 1.3.99.10, 1.3.99.3
   H(+) + isovaleryl-CoA + FAD <=> H(+) + FADH2 + 3-methylbut-2-enoyl-CoA  (intracellular)
   Genes: ACAV_RS21150 [Acav_4268] or ACAV_RS01020 [Acav_0209] or ACAV_RS10270 [Acav_2079] or ACAV_RS10885 [Acav_2205] or ACAV_RS12405 [Acav_2507]

10. (S)-Methylmalonate semialdehyde:NAD+ oxidoreductase (CoA-propanoylating), EC 1.2.1.27
   CoA + NAD(+) + (S)-methylmalonate semialdehyde <=> NADH(2-) + CO(2) + propionyl-CoA(4-)  (intracellular)
   Genes: ACAV_RS12860 [Acav_2599] or ACAV_RS23495 [Acav_4735]

11. R07603, EC 1.2.4.4
   2 H(+) + (S)-3-methyl-2-oxovalerate + Thiamine diphosphate <=> CO(2) + 2-Methyl-1-hydroxybutyl-TPP  (intracellular)
   Genes: lpdA [Acav_2002] or lpdA [Acav_2752] or ACAV_RS13800 [Acav_2783]

12. R07604, EC 1.2.4.4
   H(+) + [Dihydrolipoyllysine-residue (2-methylpropanoyl)transferase] S-(2-methylbutanoyl)dihydrolipoyllysine + Thiamine diphosphate <=> 2-Methyl-1-hydroxybutyl-TPP + Enzyme N6-(lipoyl)lysine  (intracellular)
   Genes: lpdA [Acav_2002] or lpdA [Acav_2752] or ACAV_RS13800 [Acav_2783]

13. enzyme N6-(dihydrolipoyl)lysine:NAD+ oxidoreductase, EC 1.8.1.4
   H(+) + NADH(2-) + Enzyme N6-(lipoyl)lysine <=> dihydrolipoylprotein + NAD(+)  (intracellular)
   Genes: lpdA [Acav_2002] or lpdA [Acav_2752] or ACAV_RS13800 [Acav_2783] or ACAV_RS09900 [Acav_2000] or odhB [Acav_2001] or aceF [Acav_2753] or aceE [Acav_2754] or mdeB [Acav_2823]

14. (S)-2-methylbutanoyl-CoA:enzyme N6-(dihydrolipoyl)lysine S-(2-methylbutanoyl)transferase, EC 2.3.1.168
   dihydrolipoylprotein + 2-methylbutanoyl-CoA <=> CoA + [Dihydrolipoyllysine-residue (2-methylpropanoyl)transferase] S-(2-methylbutanoyl)dihydrolipoyllysine  (intracellular)
   Genes: lpdA [Acav_2002] or lpdA [Acav_2752] or ACAV_RS13800 [Acav_2783]

15. (S)-Methylmalonate semialdehyde:NAD+ oxidoreductase, EC 1.2.1.3
   H2O + NAD(+) + (S)-methylmalonate semialdehyde <=> 2 H(+) + NADH(2-) + methylmalonate(2-)  (intracellular)
   Genes: ACAV_RS05140 [Acav_1053] or adh [Acav_2020] or ACAV_RS12125 [Acav_2451] or ACAV_RS12555 [Acav_2537] or ACAV_RS14300 [Acav_2884]

16. 3-Hydroxy-2-methylpropanoate:NAD+ oxidoreductase, EC 1.1.1.31, 1.1.1.35
   3-hydroxy-2-isobutyrate + NAD(+) <=> H(+) + NADH(2-) + (S)-methylmalonate semialdehyde  (intracellular)
   Genes: ACAV_RS02940 [Acav_0604] or mmsB [Acav_2603]

17. L-Alanine:3-oxopropanoate aminotransferase, EC 2.6.1.18
   L-alanine zwitterion + (S)-methylmalonate semialdehyde <=> (S)-3-aminoisobutyric acid zwitterion + pyruvate  (intracellular)
   Genes: aptA [Acav_3442] or aptA [Acav_4733]

18. L-leucine:NAD+ oxidoreductase (deaminating), EC 1.4.1.9
   H(+) + NADH(2-) + NH4(+) + 4-methyl-2-oxopentanoate <=> L-leucine zwitterion + H2O + NAD(+)  (intracellular)
   Genes: ACAV_RS01555 [Acav_0321]

19. L-Leucine:2-oxoglutarate aminotransferase, EC 2.6.1.42, 2.6.1.6, 2.6.1.67
   4-methyl-2-oxopentanoate + L-glutamate <=> L-leucine zwitterion + 2-oxoglutarate  (intracellular)
   Genes: ACAV_RS01555 [Acav_0321]

20. L-Valine:2-oxoglutarate aminotransferase, EC 2.6.1.42, 2.6.1.6
   3-methyl-2-oxobutanoate + L-glutamate <=> L-valine zwitterion + 2-oxoglutarate  (intracellular)
   Genes: ACAV_RS01555 [Acav_0321] or ACAV_RS06135 [Acav_1255]

21. L-Isoleucine:2-oxoglutarate aminotransferase, EC 2.6.1.42, 2.6.1.67
   2-oxoglutarate + L-isoleucine zwitterion <=> (S)-3-methyl-2-oxovalerate + L-glutamate  (intracellular)
   Genes: ACAV_RS01555 [Acav_0321]

22. L-Isoleucine:oxygen oxidoreductase (deaminating), EC 1.4.3.2
   H2O + L-isoleucine zwitterion + dioxygen <=> NH4(+) + hydrogen peroxide + (S)-3-methyl-2-oxovalerate  (intracellular)
   Genes: ACAV_RS01555 [Acav_0321]

23. L-Valine:NAD+ oxidoreductase(deaminating), EC 1.4.1.23, 1.4.1.9
   H(+) + NADH(2-) + NH4(+) + 3-methyl-2-oxobutanoate <=> L-valine zwitterion + H2O + NAD(+)  (intracellular)
   Genes: ACAV_RS01555 [Acav_0321] or ACAV_RS06135 [Acav_1255]

24. (2S,3S)-3-Hydroxy-2-methylbutanoyl-CoA hydro-liase, EC 4.2.1.17
   H2O + 2-methylbut-2-enoyl-CoA <=> (2S,3S)-3-hydroxy-2-methylbutanoyl-CoA(4-)  (intracellular)
   Genes: ACAV_RS04055 [Acav_0832]

25. (R)-Methylmalonyl-CoA CoA-carbonylmutase, EC 5.4.99.2
   succinyl-CoA(5-) <=> (R)-methylmalonyl-CoA(5-)  (intracellular)
   Genes: scpA [Acav_2709]

26. (S)-3-Hydroxyisobutyryl-CoA hydro-lyase, EC 4.2.1.17
   H2O + methacrylyl-CoA <=> (S)-3-hydroxyisobutyryl-CoA  (intracellular)
   Genes: ACAV_RS04055 [Acav_0832]

27. 2-methylpropanoyl-CoA:(acceptor) 2,3-oxidoreductase, EC 1.3.8.1, 1.3.8.7, 1.3.99.-, 1.3.99.12
   AH2 + methacrylyl-CoA <=> isobutyryl-CoA + an oxidized electron acceptor  (intracellular)
   Genes: ACAV_RS01020 [Acav_0209] or ACAV_RS10270 [Acav_2079] or ACAV_RS10885 [Acav_2205] or ACAV_RS12405 [Acav_2507] or ACAV_RS11700 [Acav_2365]

28. (S)-2-methylbutanoyl-CoA:acceptor 2,3-oxidoreductase, EC 1.3.8.1, 1.3.8.7, 1.3.99.12, 1.3.99.2, 1.3.99.3
   AH2 + 2-methylbut-2-enoyl-CoA <=> 2-methylbutanoyl-CoA + an oxidized electron acceptor  (intracellular)
   Genes: ACAV_RS01020 [Acav_0209] or ACAV_RS10270 [Acav_2079] or ACAV_RS10885 [Acav_2205] or ACAV_RS12405 [Acav_2507] or ACAV_RS11700 [Acav_2365]